One subsystem of 1196191.3 (emmamglass/PATHGENN), a genome-scale metabolic model of Listeria monocytogenes serotype 1/2a str. 10-1321: 3 reactions and 5 genes.
The model file names no subsystems; reactions are grouped by the subsystem or pathway that their identifiers have in BiGG, VMH, KEGG or MetaCyc, so a group may be only a fragment of its pathway.
Gene identifiers with a prefix, such as lmo:lmo2351, appear to be sequence matches in KEGG and can belong to other species.

1. R08911, EC 5.1.3.-
   Butirosin B <-> Butirosin A  (cytosol)
   Genes: ag:BAE07069

2. FMN reductase, EC 1.5.1.-, 1.5.1.29, 1.5.1.38
   NADPH + FMN + H+ <-> NADP + FMNH2  (cytosol)
   Genes: lmo:lmo2351 or lmn:LM5578_1017 or lmr:LMR479A_0316 or lmn:LM5578_2314

3. FMNH2:NAD+ oxidoreductase, EC 1.5.1.-, 1.5.1.29, 1.5.1.39
   NAD + FMNH2 <-> NADH + FMN + H+  (cytosol)
   Genes: lmn:LM5578_2314

Genes: lmo:lmo2351, lmn:LM5578_1017, lmr:LMR479A_0316, lmn:LM5578_2314, ag:BAE07069

Subsystem: Butirosin and neomycin biosynthesis